Squalene and cholesterol synthesis in Escherichia coli KTE28
Subsystem of AGORA2 Escherichia coli KTE28, a genome-scale metabolic model of Escherichia coli KTE28, version 2.01. It holds 4 reactions and 8 genes.

1. Diphosphomevalonate Decarboxylase, Cytosol
   (R)-5-Diphosphomevalonate + ATP => ADP + Carbon dioxide + Isopentenyl diphosphate + hydrogenphosphate  (cytosol)
   Genes: WP_000137657.1

2. Isopentenyl-Diphosphate D-Isomerase, EC 5.3.3.2
   Isopentenyl diphosphate <=> Dimethylallyl diphosphate  (cytosol)
   Genes: WP_001192798.1 or WEO_RS07960

3. (2E,6E)-farnesyl-diphosphate diphosphate-lyase(alpha-farnesene-forming)
   Farnesyl diphosphate <=> alpha-Farnesene + Diphosphate  (cytosol)
   Genes: WEO_RS10730 or WP_001311967.1

4. Mevalonate Kinase (ATP) Cytosol
   ATP + (R)-mevalonate => (R)-5-phosphonatomevalonate(3-) + ADP + proton  (cytosol)
   Genes: WP_001219313.1 or WP_000559082.1 or WEO_RS08580

Genes: WP_000137657.1, WEO_RS10730, WP_001311967.1, WP_001192798.1, WEO_RS07960, WP_001219313.1, WP_000559082.1, WEO_RS08580